iMO1056 (opencobra/cobratoolbox): Coenzyme A Biosynthesis
Organism: Pseudomonas aeruginosa PAO1
10 reactions and 9 genes.

1. acyl-carrier protein synthase (ACPS1), EC 2.7.8.7
   CoA + apoprotein → acyl carrier protein + H+ + Adenosine 3',5'-bisphosphate  (cytosol)
   Genes: pcpS [PA1165]

2. aspartate 1-decarboxylase (ASP1DC), EC 4.1.1.11, 4.1.1.15
   H+ + L-Aspartate → CO2 + beta-Alanine  (cytosol)
   Genes: panD [PA4731]

3. pantothenate synthase (PANTS), EC 6.3.2.1
   (R)-Pantoate + ATP + beta-Alanine → H+ + AMP + (R)-Pantothenate + Diphosphate  (cytosol)
   Genes: panC [PA4730]

4. pantothenate kinase (PNTK), EC 2.7.1.33
   ATP + (R)-Pantothenate → H+ + D-4'-Phosphopantothenate + ADP  (cytosol)
   Genes: PA0724

5. phosphopantothenate-cysteine ligase (PPNCL2), EC 6.3.2.5
   L-Cysteine + CTP + D-4'-Phosphopantothenate → H+ + Diphosphate + CMP + N-((R)-4-Phosphopantothenoyl)-L-cysteine  (cytosol)
   Genes: coaC [PA5320]

6. phosphopantothenoylcysteine decarboxylase (PPCDC), EC 4.1.1.36
   H+ + N-((R)-4-Phosphopantothenoyl)-L-cysteine → Pantetheine 4'-phosphate + CO2  (cytosol)
   Genes: coaC [PA5320]

7. pantetheine-phosphate adenylyltransferase (PTPATi), EC 2.7.7.3
   ATP + Pantetheine 4'-phosphate + H+ → Dephospho-CoA + Diphosphate  (cytosol)
   Genes: coaD [PA0363]

8. dephospho-CoA kinase (DPCOAK), EC 2.7.1.24
   ATP + Dephospho-CoA → H+ + ADP + CoA  (cytosol)
   Genes: coaE [PA4529]

9. 3-methyl-2-oxobutanoate hydroxymethyltransferase (MOHMT), EC 2.1.2.11
   H2O + 5,10-Methylenetetrahydrofolate + 3-Methyl-2-oxobutanoate → 5,6,7,8-Tetrahydrofolate + 2-Dehydropantoate  (cytosol)
   Genes: panB [PA4729]

10. 2-dehydropantoate 2-reductase (DPR), EC 1.1.1.169
   NADPH + 2-Dehydropantoate + H+ → NADP+ + (R)-Pantoate  (cytosol)
   Genes: panE [PA4397]